# De Novo Triacylglycerol Biosynthesis TG(18:0/18:3(6Z,9Z,12Z)/22:6(4Z,7Z,10Z,13Z,16Z,19Z)) (SMP0018623, PW019498)

Organism: Homo sapiens
Category: Metabolite Pathway / Metabolic

## Steps
1. NADH + Dihydroxyacetone phosphate + Hydrogen Ion => NAD + Glycerol 3-phosphate; enzyme: Glycerol-3-phosphate dehydrogenase [NAD(+)], cytoplasmic (GPD1)
2. Stearoyl-CoA + Glycerol 3-phosphate => Coenzyme A + LPA(18:0/0:0); enzyme: Glycerol-3-phosphate acyltransferase 1, mitochondrial (GPAM)
3. LPA(18:0/0:0) + gamma-Linolenoyl-CoA => Coenzyme A + PA(18:0/18:3(6Z,9Z,12Z)); enzyme: 1-acyl-sn-glycerol-3-phosphate acyltransferase alpha (AGPAT1)
4. PA(18:0/18:3(6Z,9Z,12Z)) + Water => DG(18:0/18:3(6Z,9Z,12Z)/0:0) + Phosphate; enzyme: Phosphatidate phosphatase LPIN1 (LPIN1)
5. Docosahexaenoyl-CoA + DG(18:0/18:3(6Z,9Z,12Z)/0:0) => Coenzyme A + TG(18:0/18:3(6Z,9Z,12Z)/22:6(4Z,7Z,10Z,13Z,16Z,19Z)); enzyme: Diacylglycerol O-acyltransferase 1 (DGAT1)

## Linked pathways
Glycolysis via Dihydroxyacetone phosphate

## Proteins
Glycerol-3-phosphate acyltransferase 1, mitochondrial (GPAM, Q9HCL2); Glycerol-3-phosphate dehydrogenase [NAD(+)], cytoplasmic (GPD1, P21695); 1-acyl-sn-glycerol-3-phosphate acyltransferase alpha (AGPAT1, Q99943); Diacylglycerol O-acyltransferase 1 (DGAT1, O75907); Phosphatidate phosphatase LPIN1 (LPIN1, Q14693)

## Metabolites
Coenzyme A; DG(18:0/18:3(6Z,9Z,12Z)/0:0); Dihydroxyacetone phosphate; Docosahexaenoyl-CoA; Glycerol 3-phosphate; Hydrogen Ion; LPA(18:0/0:0); NAD; NADH; PA(18:0/18:3(6Z,9Z,12Z)); Phosphate; Stearoyl-CoA; TG(18:0/18:3(6Z,9Z,12Z)/22:6(4Z,7Z,10Z,13Z,16Z,19Z)); Water; gamma-Linolenoyl-CoA

## Description
A triglyceride (TG, triacylglycerol, TAG, or triacylglyceride) is an ester derived from glycerol and three fatty acids. Triglycerides are the main constituents of body fat in humans and other animals, as well as vegetable fat. They are also present in the blood to enable the bidirectional transference of adipose fat and blood glucose from the liver, and are a major component of human skin oils. (Wikipedia) De novo biosynthesis of triglycerides is also known as the phosphatidic acid pathway, and it is mainly associated with the liver and adipose tissue. All membrane-localized enzymes are coloured dark green in the image. First, dihydroxyacetone phosphate (or glycerone phosphate) from glycolysis is used by the cytosolic enzyme glycerol-3-phosphate dehydrogenase [NAD(+)] to synthesize sn-glycerol 3-phosphate. Second, the mitochondrial outer membrane enzyme glycerol-3-phosphate acyltransferase esterifies an acyl-group to the sn-1 position of sn-glycerol 3-phosphate to form 1-acyl-sn-glycerol 3-phosphate (lysophosphatidic acid or LPA). The next three steps are localized to the endoplasmic reticulum membrane. The enzyme 1-acyl-sn-glycerol-3-phosphate acyltransferase converts LPA into phosphatidic acid (1,2-diacyl-sn-glycerol 3-phosphate) by esterifying an acyl-group to the sn-2 position of the glycerol backbone. Next, magnesium-dependent phosphatidate phosphatase catalyzes the conversion of phosphatidic acid into diacylglycerol. Last, the enzyme diacylglycerol O-acyltransferase synthesizes triacylglycerol from diacylglycerol and a fatty acyl-CoA.

## References
PMID 18238778, PMID 21873652, PMID 16214399, PMID 8944226, PMID 24549054, PMID 7772607, PMID 14702039, PMID 17974005